R_intestinalis_L182 (cumbof/muODE): fatty acid salvage
Organism: an organism or community that the file does not name
58 reactions and 4 genes.

reaction | equation | compartment | EC | gene rule | PMID
Succinyl-CoA:acetyl-CoA C-acyltransferase | CoA + 3-Oxoadipyl-CoA => Acetyl-CoA + Succinyl-CoA | cytosol | 2.3.1.16, 2.3.1.9 | LR027880_1_613 | -
acetyl-CoA:propanoyl-CoA 2-C-acetyltransferase | Acetyl-CoA + Propionyl-CoA <=> CoA + 2-Methylacetoacetyl-CoA | cytosol | 2.3.1.16, 2.3.1.9 | LR027880_1_613 | -
butanoyl-CoA:acetyl-CoA C-butanoyltransferase | Acetyl-CoA + Butyryl-CoA <=> CoA + 3-Oxohexanoyl-CoA | cytosol | 2.3.1.16, 2.3.1.9 | LR027880_1_613 | -
(S)-Hydroxyhexanoyl-CoA:NAD+ oxidoreductase | NAD + (S)-Hydroxyhexanoyl-CoA <=> H+ + NADH + 3-Oxohexanoyl-CoA | cytosol | 1.1.1.35 | LR027880_1_614 | -
Octanoyl-CoA:acetyl-CoA C-acyltransferase | Acetyl-CoA + Octanoyl-CoA <=> CoA + 3-Oxodecanoyl-CoA | cytosol | 2.3.1.16, 2.3.1.9 | LR027880_1_613 | -
(S)-Hydroxydecanoyl-CoA:NAD+ oxidoreductase | NAD + (S)-Hydroxydecanoyl-CoA <=> H+ + NADH + 3-Oxodecanoyl-CoA | cytosol | 1.1.1.35 | LR027880_1_614 | -
myristoyl-CoA:acetylCoA C-myristoyltransferase | Acetyl-CoA + Myristoyl-CoA <=> CoA + 3-Oxopalmitoyl-CoA | cytosol | 2.3.1.16, 2.3.1.9 | LR027880_1_613 | -
(S)-3-Hydroxyhexadecanoyl-CoA:NAD+ oxidoreductase | NAD + (S)-3-Hydroxyhexadecanoyl-CoA <=> H+ + NADH + 3-Oxopalmitoyl-CoA | cytosol | 1.1.1.35 | LR027880_1_614 | -
Decanoyl-CoA:acetyl-CoA C-acyltransferase | Acetyl-CoA + Decanoyl-CoA <=> CoA + 3-Oxododecanoyl-CoA | cytosol | 2.3.1.16, 2.3.1.9 | LR027880_1_613 | -
(S)-3-Hydroxydodecanoyl-CoA:NAD+ oxidoreductase | NAD + (S)-3-Hydroxydodecanoyl-CoA <=> H+ + NADH + 3-Oxododecanoyl-CoA | cytosol | 1.1.1.35 | LR027880_1_614 | -
Hexanoyl-CoA:acetyl-CoA C-acyltransferase | Acetyl-CoA + Hexanoyl-CoA <=> CoA + 3-Oxooctanoyl-CoA | cytosol | 2.3.1.16, 2.3.1.9 | LR027880_1_613 | -
(S)-Hydroxyoctanoyl-CoA:NAD+ oxidoreductase | NAD + (S)-Hydroxyoctanoyl-CoA <=> H+ + NADH + 3-Oxooctanoyl-CoA | cytosol | 1.1.1.35 | LR027880_1_614 | -
rxn03796 | CoA + Benzoyl acetyl-CoA <=> H+ + Acetyl-CoA + Benzoyl-CoA | cytosol | 2.3.1.16, 2.3.1.9 | LR027880_1_613 | -
Acyl-CoA:acetyl-CoA C-acyltransferase | Acetyl-CoA + Acyl-CoA <=> CoA + 3-Oxoacyl-CoA | cytosol | 2.3.1.16, 2.3.1.9 | LR027880_1_613 | -
(3S)-3-Hydroxyacyl-CoA:NAD+ oxidoreductase | NAD + (S)-3-Hydroxyacyl-CoA <=> H+ + NADH + 3-Oxoacyl-CoA | cytosol | 1.1.1.35 | LR027880_1_614 | -
Lauroyl-CoA:acetyl-CoA C-acyltransferase | Acetyl-CoA + Lauroyl-CoA <=> CoA + 3-Oxotetradecanoyl-CoA | cytosol | 2.3.1.16, 2.3.1.9 | LR027880_1_613 | -
(S)-3-Hydroxytetradecanoyl-CoA:NAD+ oxidoreductase | H+ + NADH + 3-Oxotetradecanoyl-CoA => NAD + (S)-3-Hydroxytetradecanoyl-CoA | cytosol | 1.1.1.35 | LR027880_1_614 | -
(S)-3-Hydroxytetradecanoyl-CoA hydro-lyase | (S)-3-Hydroxytetradecanoyl-CoA <=> H2O + (2E)-Tetradecenoyl-CoA | cytosol | 4.2.1.74 | LR027880_1_3159 | -
Tetradecanoyl-CoA:(acceptor) 2,3-oxidoreductase | H+ + FAD + Myristoyl-CoA <=> FADH2 + (2E)-Tetradecenoyl-CoA | cytosol | 1.3.8.7 | LR027880_1_615 | -
rxn07681 | Acetyl-CoA + OPC6-CoA <=> CoA + 3-Oxo-OPC8-CoA | cytosol | 2.3.1.16, 2.3.1.9 | LR027880_1_613 | -
rxn07680 | NAD + 3-Hydroxy-OPC8-CoA <=> H+ + NADH + 3-Oxo-OPC8-CoA | cytosol | 1.1.1.35 | LR027880_1_614 | -
rxn07685 | Acetyl-CoA + OPC4-CoA <=> CoA + 3-Oxo-OPC6-CoA | cytosol | 2.3.1.16, 2.3.1.9 | LR027880_1_613 | -
rxn07684 | NAD + 3-Hydroxy-OPC6-CoA <=> H+ + NADH + 3-Oxo-OPC6-CoA | cytosol | 1.1.1.35 | LR027880_1_614 | -
rxn07689 | Acetyl-CoA + (+)-7-Isojasmonic acid CoA <=> CoA + 3-Oxo-OPC4-CoA | cytosol | 2.3.1.16, 2.3.1.9 | LR027880_1_613 | -
rxn07688 | NAD + 3-Hydroxy-OPC4-CoA <=> H+ + NADH + 3-Oxo-OPC4-CoA | cytosol | 1.1.1.35 | LR027880_1_614 | -
rxn07727 | Acetyl-CoA + (4Z,7Z,10Z,13Z,16Z,19Z)-Docosahexaenoyl-CoA <=> CoA + (6Z,9Z,12Z,15Z,18Z,21Z)-3-Oxotetracosahexa-6,9,12,15,18,21-enoyl-CoA | cytosol | 2.3.1.16, 2.3.1.9 | LR027880_1_613 | -
rxn07743 | Acetyl-CoA + (4Z,7Z,10Z,13Z,16Z)-Docosapentaenoyl-CoA <=> CoA + (6Z,9Z,12Z,15Z,18Z)-3-Oxotetracosapenta-6,9,12,15,18-enoyl-CoA | cytosol | 2.3.1.16, 2.3.1.9 | LR027880_1_613 | -
7-methyl-3-oxo-6-octenoyl-CoA:acetyl-CoA C-acyltransferase | CoA + 7-Methyl-3-oxo-6-octenoyl-CoA <=> Acetyl-CoA + 5-Methylhex-4-enoyl-CoA | cytosol | 2.3.1.16, 2.3.1.9 | LR027880_1_613 | -
3-methylcrotonyl-CoA:acetyl-CoA C-acyltransferase | CoA + 5-Methyl-3-oxo-4-hexenoyl-CoA <=> H+ + Acetyl-CoA + Dimethylacryloyl-CoA | cytosol | 2.3.1.16, 2.3.1.9 | LR027880_1_613 | -
(S)-3-Hydroxybutanoyl-CoA:NAD+ oxidoreductase | NAD + (S)-3-Hydroxybutyryl-CoA <=> H+ + NADH + Acetoacetyl-CoA | cytosol | 1.1.1.35 | LR027880_1_614 | -
Octanoyl-CoA:oxygen 2-oxidoreductase | H+ + FAD + Octanoyl-CoA <=> FADH2 + (2E)-Octenoyl-CoA | cytosol | 1.3.8.7 | LR027880_1_615 | -
(S)-Hydroxyoctanoyl-CoA hydro-lyase | (S)-Hydroxyoctanoyl-CoA <=> H2O + (2E)-Octenoyl-CoA | cytosol | 4.2.1.74 | LR027880_1_3159 | -
Lauroyl-CoA:(acceptor) 2,3-oxidoreductase | H+ + FAD + Lauroyl-CoA <=> FADH2 + (2E)-Dodecenoyl-CoA | cytosol | 1.3.8.7 | LR027880_1_615 | -
(S)-3-Hydroxydodecanoyl-CoA hydro-lyase | (S)-3-Hydroxydodecanoyl-CoA <=> H2O + (2E)-Dodecenoyl-CoA | cytosol | 4.2.1.74 | LR027880_1_3159 | -
3-Methylbutanoyl-CoA:(acceptor) 2,3-oxidoreductase | H+ + FAD + Isovaleryl-CoA => FADH2 + Dimethylacryloyl-CoA | cytosol | 1.3.8.4 | LR027880_1_615 | -
(S)-3-Hydroxyhexadecanoyl-CoA hydro-lyase | (S)-3-Hydroxyhexadecanoyl-CoA <=> H2O + (2E)-Hexadecenoyl-CoA | cytosol | 4.2.1.74 | LR027880_1_3159 | -
(S)-Hydroxydecanoyl-CoA hydro-lyase | (S)-Hydroxydecanoyl-CoA <=> H2O + (2E)-Decenoyl-CoA | cytosol | 4.2.1.74 | LR027880_1_3159 | -
Decanoyl-CoA:(acceptor) 2,3-oxidoreductase | H+ + FAD + Decanoyl-CoA <=> FADH2 + (2E)-Decenoyl-CoA | cytosol | 1.3.8.7 | LR027880_1_615 | -
(S)-Hydroxyhexanoyl-CoA hydro-lyase | (S)-Hydroxyhexanoyl-CoA <=> H2O + (2E)-Hexenoyl-CoA | cytosol | 4.2.1.74 | LR027880_1_3159 | -
Hexanoyl-CoA:(acceptor) 2,3-oxidoreductase | H+ + FAD + Hexanoyl-CoA <=> FADH2 + (2E)-Hexenoyl-CoA | cytosol | 1.3.8.1 | LR027880_1_615 | -
3alpha,7alpha,24-trihydroxy-5beta-cholestanoyl-CoA:NAD+ oxidoreductase | NAD + 3alpha,7alpha,24-Trihydroxy-5beta-cholestanoyl-CoA <=> H+ + NADH + 3alpha,7alpha-Dihydroxy-5beta-24-oxocholestanoyl-CoA | cytosol | 1.1.1.35 | LR027880_1_614 | -
acetyl-CoA C-acyltransferase, putative / 3-ketoacyl-CoA thiolase, putative | CoA + 3alpha,7alpha-Dihydroxy-5beta-24-oxocholestanoyl-CoA => Propionyl-CoA + Chenodeoxyglycocholoyl-CoA | cytosol | 2.3.1.16, 2.3.1.9 | LR027880_1_613 | -
Propanoyl-CoA:(acceptor) 2,3-oxidoreductase | 2 H+ + FAD + Propionyl-CoA => Acrylyl-CoA + FADH2 | cytosol | 1.3.8.1 | LR027880_1_615 | -
Propanoyl-CoA:(acceptor) 2,3-oxidoreductase | 2 H+ + Propionyl-CoA + Electron-transferring flavoprotein => Acrylyl-CoA + Reduced electron-transferring flavoprotein | cytosol | 1.3.8.7 | LR027880_1_615 | -
3alpha,7alpha,12alpha,24-tetrahydroxy-5beta-cholestanoyl-CoA:NAD+ oxidoreductase | NAD + 3alpha,7alpha,12alpha,24-Tetrahydroxy-5beta-cholestanoyl-CoA <=> H+ + NADH + 3alpha,7alpha,12alpha-Trihydroxy-5beta-24-oxocholestanoyl-CoA | cytosol | 1.1.1.35 | LR027880_1_614 | -
3alpha,7alpha,12alpha,24-tetrahydroxy-5beta-cholestanoyl-CoA:NAD+ oxidoreductase | NAD + (24R,25R)-3alpha,7alpha,12alpha,24-Tetrahydroxy-5beta-cholestan-26- oyl-CoA <=> H+ + NADH + 3alpha,7alpha,12alpha-Trihydroxy-5beta-24-oxocholestanoyl-CoA | cytosol | 1.1.1.35 | LR027880_1_614 | -
(3S)-3-Hydroxyacyl-CoA:NAD+ oxidoreductase | NAD + (Hydroxymethylphenyl)succinyl-CoA <=> H+ + NADH + Benzoylsuccinyl-CoA | cytosol | 1.1.1.35 | LR027880_1_614 | -
(S)-3-hydroxyacyl-CoA:NAD+ oxidoreductase | H+ + NADH + 3-Oxoadipyl-CoA => NAD + (3S)-3-Hydroxyadipyl-CoA | cytosol | 1.1.1.35 | LR027880_1_614 | -
(3S)-3-Hydroxyacyl-CoA hydro-lyase | (S)-3-Hydroxyacyl-CoA <=> H2O + trans-2-Enoyl-CoA | cytosol | 4.2.1.74 | LR027880_1_3159 | -
rxn07679 | 3-Hydroxy-OPC8-CoA <=> H2O + trans-2-Enoyl-OPC8-CoA | cytosol | 4.2.1.74 | LR027880_1_3159 | -
rxn07683 | 3-Hydroxy-OPC6-CoA <=> H2O + trans-2-Enoyl-OPC6-CoA | cytosol | 4.2.1.74 | LR027880_1_3159 | -
rxn07687 | 3-Hydroxy-OPC4-CoA <=> H2O + trans-2-Enoyl-OPC4-CoA | cytosol | 4.2.1.74 | LR027880_1_3159 | -
3-hydroxy-5-methylhex-4-enoyl-CoA:NAD+ oxidoreductase | NAD + 3-Hydroxy-5-methylhex-4-enoyl-CoA <=> H+ + NADH + 5-Methyl-3-oxo-4-hexenoyl-CoA | cytosol | 1.1.1.35 | LR027880_1_614 | -
acyl-CoA dehydrogenase (octadecanoyl-CoA) | 2 H+ + FAD + strcoa => FADH2 + (2E)-Octadecenoyl-CoA | cytosol | 1.3.8.7 | LR027880_1_615 | -
3-hydroxyacyl-CoA dehydrogenase (3-oxooctadecanoyl-CoA) | NAD + (S)-3-Hydroxyoctadecanoyl-CoA => H+ + NADH + 3-Oxostearoyl-CoA | cytosol | 1.1.1.35 | LR027880_1_614 | -
3-ketoacyl-CoA thiolase | CoA + 3-Oxostearoyl-CoA => H+ + Acetyl-CoA + Palmitoyl-CoA | cytosol | 2.3.1.16, 2.3.1.9 | LR027880_1_613 | -
Palmitoyl-CoA:oxygen 2-oxidoreductase | H+ + FAD + Palmitoyl-CoA => FADH2 + (2E)-Hexadecenoyl-CoA | cytosol | 1.3.8.7 | LR027880_1_615 | -
3-Hydroxy-2-methylpropanoate:NAD+ oxidoreductase | NAD + (2R)-3-hydroxy-2-methylpropanoate <=> H+ + NADH + (2S)-2-methyl-3-oxopropanoate | cytosol | 1.1.1.35 | LR027880_1_614 | -